poly(glycerol phosphate) wall teichoic acid biosynthesis in an organism or community that the file does not name
Subsystem of MGYG000316505.gff (ParkinsonLab/ChickenGIT_modeling), a genome-scale metabolic model of an organism or community that the file does not name. It holds 4 reactions and 2 genes.

1. ATP phosphohydrolase (protein-secreting), EC 7.5.2.4, 3.6.3.40
   H2O + ATP → Phosphate + H+ + ADP  (cytosol)
   Genes: MGYG000316505_10_2980_1220 or MGYG000316505_26_12134_12832
   KEGG R00086; MetaNetX MNXR96131

2. Teichoic acid (unsubstituted) export, EC 7.5.2.4, 3.6.3.40
   Prenol-45n teichoic acid + Peptidoglycan polymer (n-1 subunits) ⇌ H+ + Undecaprenylphosphate + glycerol teichoic acid (n=45), linked, unsubstituted  (cytosol)
   Genes: MGYG000316505_26_12134_12832

3. Teichoic acid (glucose substituted) export, EC 7.5.2.4, 3.6.3.40
   Peptidoglycan polymer (n-1 subunits) + Prenol-45n teichoic acid-glucose substituted ⇌ H+ + Undecaprenylphosphate + glycerol teichoic acid (n=45), linked, glucose substituted  (cytosol)
   Genes: MGYG000316505_26_12134_12832

4. Teichoic acid (D-alanine substituted) export, EC 7.5.2.4, 3.6.3.40
   Peptidoglycan polymer (n-1 subunits) + Prenol-45n teichoic acid-alanine substituted ⇌ H+ + Undecaprenylphosphate + glycerol teichoic acid (n=45), linked, D-ala substituted  (cytosol)
   Genes: MGYG000316505_26_12134_12832

Genes: MGYG000316505_10_2980_1220, MGYG000316505_26_12134_12832